One subsystem of Helicobacter_pylori_oki673_SEED_model (emmamglass/reconstructor), a genome-scale metabolic model of Helicobacter pylori oki673: 6 reactions and 4 genes.
The model file names no subsystems; reactions are grouped by the subsystem or pathway that their identifiers have in BiGG, VMH, KEGG or MetaCyc, so a group may be only a fragment of its pathway.

1. S malate hydro lyase fumarate forming, EC 4.2.1.2
   L-Malate ⇌ H2O + Fumarate  (cytosol_0)
   Genes: fig|1382925.3.peg.1352

2. Isocitrate:NADP+ oxidoreductase (decarboxylating), EC 1.1.1.42
   NADP + Isocitrate ⇌ NADPH + H+ + Oxalosuccinate  (cytosol_0)
   Genes: fig|1382925.3.peg.1600

3. oxalosuccinate carboxy lyase 2 oxoglutarate forming, EC 1.1.1.42, 4.1.1.-
   H+ + Oxalosuccinate → CO2 + 2-Oxoglutarate  (cytosol_0)
   Genes: fig|1382925.3.peg.1600

4. isocitrate hydro lyase cis aconitate forming, EC 4.2.1.3
   Isocitrate ⇌ H2O + cis-Aconitate  (cytosol_0)
   Genes: fig|1382925.3.peg.811

5. citrate hydro lyase cis aconitate forming, EC 4.2.1.3, 4.2.1.4
   Citrate ⇌ H2O + cis-Aconitate  (cytosol_0)
   Genes: fig|1382925.3.peg.811

6. acetyl CoA oxaloacetate C acetyltransferase thioester hydrolysing, EC 2.3.3.1, 2.3.3.16, 2.3.3.3
   H2O + Acetyl-CoA + Oxaloacetate → CoA + H+ + Citrate  (cytosol_0)
   Genes: fig|1382925.3.peg.1601

Genes: fig|1382925.3.peg.1600, fig|1382925.3.peg.1352, fig|1382925.3.peg.811, fig|1382925.3.peg.1601

Subsystem: Citrate cycle (TCA cycle)